Results_151006_Anaerobic_0.25_iMM904_NADcorrected_1127_FTHFLm_Rintala_Anaerobic (tlawrence3/Tasmanian-Devil): Methylglyoxal Metabolism
Organism: Saccharomyces cerevisiae S288C
3 reactions and 2 genes.
The model file names no subsystems; reactions are grouped by the subsystem or pathway that their identifiers have in BiGG, VMH, KEGG or MetaCyc, so a group may be only a fragment of its pathway.

1. Methylglyoxal synthase (R_MGSA), EC 4.2.3.3
   Dihydroxyacetone_phosphate => Methylglyoxal + Phosphate  (cytosol)

2. Lactoylglutathione lyase (R_LGTHL), EC 4.4.1.5
   Reduced_glutathione + Methylglyoxal => R S Lactoylglutathione  (cytosol)
   Genes: GLO1 [YML004C]

3. Hydroxyacylglutathione hydrolase (R_GLYOX), EC 3.1.2.6
   H2O + R S Lactoylglutathione => Reduced_glutathione + H + D_Lactate  (cytosol)
   Genes: GLO2 [YDR272W]